# Biosynthesis of amino acids - Sinorhizobium terangae
KEGG pathway steg01230
Organism: Sinorhizobium terangae (Prokaryotes > Bacteria > Alphaproteobacteria > Sinorhizobium)
Projected from a reference pathway through KEGG orthologs, so not all of it need apply to this organism.
Class: Pathway map

Valine/isoleucine biosynthesis, pyruvate => valine / 2-oxobutanoate => isoleucine (module M00019, complete in this genome):
1) Pyruvate => (S)-2-Acetolactate. (S)-2-Acetolactate + CO2 <=> 2 Pyruvate (R00226, EC 2.2.1.6). Catalysed by acetolactate synthase I/II/III large subunit: QA637_00965, QA637_10595, QA637_11080, QA637_21990; acetolactate synthase I/III small subunit: ilvN (QA637_10590).
2) (S)-2-Acetolactate <=> 3-Hydroxy-3-methyl-2-oxobutanoic acid (R05071, EC 1.1.1.86). Catalysed by ketol-acid reductoisomerase: ilvC (QA637_10320).
3) 3-Hydroxy-3-methyl-2-oxobutanoic acid => (R)-2,3-Dihydroxy-3-methylbutanoate. (R)-2,3-Dihydroxy-3-methylbutanoate + NADP+ <=> 3-Hydroxy-3-methyl-2-oxobutanoic acid + NADPH + H+ (R04440, EC 1.1.1.86). Catalysed by ketol-acid reductoisomerase: ilvC.
* Alternative to steps 2-3: (S)-2-Acetolactate => (R)-2,3-Dihydroxy-3-methylbutanoate. (R)-2,3-Dihydroxy-3-methylbutanoate + NADP+ <=> (S)-2-Acetolactate + NADPH + H+ (R04439, EC 1.1.1.86). Catalysed by ketol-acid reductoisomerase: ilvC.
4) (R)-2,3-Dihydroxy-3-methylbutanoate => 3-Methyl-2-oxobutanoic acid. (R)-2,3-Dihydroxy-3-methylbutanoate <=> 3-Methyl-2-oxobutanoic acid + H2O (R04441, EC 4.2.1.9). Catalysed by dihydroxy-acid dehydratase: ilvD (QA637_14340).
5) 3-Methyl-2-oxobutanoic acid <=> L-Valine. L-Valine + 2-Oxoglutarate <=> 3-Methyl-2-oxobutanoic acid + L-Glutamate (R01214, EC 2.6.1.42). Catalysed by branched-chain amino acid aminotransferase: QA637_03035, QA637_11680.
6) New starting compound: 2-Oxobutanoate => (S)-2-Aceto-2-hydroxybutanoate. Pyruvate + 2-Oxobutanoate <=> (S)-2-Aceto-2-hydroxybutanoate + CO2 (R08648, EC 2.2.1.6). Catalysed by acetolactate synthase I/II/III large subunit: QA637_00965, QA637_10595, QA637_11080, QA637_21990; acetolactate synthase I/III small subunit: ilvN.
7) (S)-2-Aceto-2-hydroxybutanoate <=> (R)-3-Hydroxy-3-methyl-2-oxopentanoate (R05069, EC 1.1.1.86). Catalysed by ketol-acid reductoisomerase: ilvC.
8) (R)-3-Hydroxy-3-methyl-2-oxopentanoate => (R)-2,3-Dihydroxy-3-methylpentanoate. (R)-2,3-Dihydroxy-3-methylpentanoate + NADP+ <=> (R)-3-Hydroxy-3-methyl-2-oxopentanoate + NADPH + H+ (R05068, EC 1.1.1.86). Catalysed by ketol-acid reductoisomerase: ilvC.
9) (R)-2,3-Dihydroxy-3-methylpentanoate => (S)-3-Methyl-2-oxopentanoic acid. (R)-2,3-Dihydroxy-3-methylpentanoate <=> (S)-3-Methyl-2-oxopentanoic acid + H2O (R05070, EC 4.2.1.9). Catalysed by dihydroxy-acid dehydratase: ilvD.
10) (S)-3-Methyl-2-oxopentanoic acid <=> L-Isoleucine. L-Isoleucine + 2-Oxoglutarate <=> (S)-3-Methyl-2-oxopentanoic acid + L-Glutamate (R02199, EC 2.6.1.42). Catalysed by branched-chain amino acid aminotransferase: QA637_03035, QA637_11680.

Lysine biosynthesis, succinyl-DAP pathway, aspartate => lysine (module M00016, complete in this genome):
1) L-Aspartate => 4-Phospho-L-aspartate. ATP + L-Aspartate <=> ADP + 4-Phospho-L-aspartate (R00480, EC 2.7.2.4). Catalysed by aspartate kinase: QA637_13260.
2) 4-Phospho-L-aspartate => L-Aspartate 4-semialdehyde. L-Aspartate 4-semialdehyde + Orthophosphate + NADP+ <=> 4-Phospho-L-aspartate + NADPH + H+ (R02291, EC 1.2.1.11). Catalysed by aspartate-semialdehyde dehydrogenase: QA637_16565.
3) L-Aspartate 4-semialdehyde => (2S,4S)-4-Hydroxy-2,3,4,5-tetrahydrodipicolinate. L-Aspartate 4-semialdehyde + Pyruvate <=> (2S,4S)-4-Hydroxy-2,3,4,5-tetrahydrodipicolinate + H2O (R10147, EC 4.3.3.7). Catalysed by 4-hydroxy-tetrahydrodipicolinate synthase: dapA (QA637_03495), QA637_24935.
4) (2S,4S)-4-Hydroxy-2,3,4,5-tetrahydrodipicolinate => 2,3,4,5-Tetrahydrodipicolinate. 2,3,4,5-Tetrahydrodipicolinate + NAD+ + H2O <=> (2S,4S)-4-Hydroxy-2,3,4,5-tetrahydrodipicolinate + NADH + H+ (R04198, EC 1.17.1.8). Catalysed by 4-hydroxy-tetrahydrodipicolinate reductase: dapB (QA637_17525). Alternatively: 2,3,4,5-Tetrahydrodipicolinate + NADP+ + H2O <=> (2S,4S)-4-Hydroxy-2,3,4,5-tetrahydrodipicolinate + NADPH + H+ (R04199, EC 1.17.1.8). Catalysed by 4-hydroxy-tetrahydrodipicolinate reductase: dapB.
5) 2,3,4,5-Tetrahydrodipicolinate => N-Succinyl-2-L-amino-6-oxoheptanedioate. Succinyl-CoA + 2,3,4,5-Tetrahydrodipicolinate + H2O <=> CoA + N-Succinyl-2-L-amino-6-oxoheptanedioate (R04365, EC 2.3.1.117). Catalysed by 2,3,4,5-tetrahydropyridine-2,6-dicarboxylate N-succinyltransferase: dapD (QA637_00350).
6) N-Succinyl-2-L-amino-6-oxoheptanedioate => N-Succinyl-LL-2,6-diaminoheptanedioate. N-Succinyl-LL-2,6-diaminoheptanedioate + 2-Oxoglutarate <=> N-Succinyl-2-L-amino-6-oxoheptanedioate + L-Glutamate (R04475, EC 2.6.1.17). Catalysed by acetylornithine/N-succinyldiaminopimelate aminotransferase: QA637_00705.
7) N-Succinyl-LL-2,6-diaminoheptanedioate => LL-2,6-Diaminoheptanedioate. N-Succinyl-LL-2,6-diaminoheptanedioate + H2O <=> Succinate + LL-2,6-Diaminoheptanedioate (R02734, EC 3.5.1.18). Catalysed by succinyl-diaminopimelate desuccinylase: dapE (QA637_00300).
8) LL-2,6-Diaminoheptanedioate <=> meso-2,6-Diaminoheptanedioate (R02735, EC 5.1.1.7). Catalysed by diaminopimelate epimerase: dapF (QA637_16090).
9) meso-2,6-Diaminoheptanedioate => L-Lysine. meso-2,6-Diaminoheptanedioate <=> L-Lysine + CO2 (R00451, EC 4.1.1.20). Catalysed by diaminopimelate decarboxylase: lysA (QA637_13445).

Methionine biosynthesis, aspartate => homoserine => methionine (module M00017, complete in this genome):
1) L-Aspartate => 4-Phospho-L-aspartate. Reaction R00480 (QA637_13260), as in step 1 of module M00016.
2) 4-Phospho-L-aspartate => L-Aspartate 4-semialdehyde. Reaction R02291 (QA637_16565), as in step 2 of module M00016.
3) L-Aspartate 4-semialdehyde => L-Homoserine. L-Homoserine + NAD+ <=> L-Aspartate 4-semialdehyde + NADH + H+ (R01773, EC 1.1.1.3). Catalysed by homoserine dehydrogenase: QA637_05990. Alternatively: L-Homoserine + NADP+ <=> L-Aspartate 4-semialdehyde + NADPH + H+ (R01775, EC 1.1.1.3). Catalysed by homoserine dehydrogenase: QA637_05990.
4) L-Homoserine => O-Succinyl-L-homoserine. Succinyl-CoA + L-Homoserine <=> CoA + O-Succinyl-L-homoserine (R01777, EC 2.3.1.46). Catalysed by homoserine O-succinyltransferase/O-acetyltransferase: metA (QA637_15925).
5) O-Succinyl-L-homoserine => L-Cystathionine. O-Succinyl-L-homoserine + L-Cysteine <=> L-Cystathionine + Succinate (R03260, EC 2.5.1.48). Catalysed by cystathionine gamma-synthase: metB (QA637_19545).
6) From the product of step 3: L-Homoserine => O-Phospho-L-homoserine. ATP + L-Homoserine <=> ADP + O-Phospho-L-homoserine (R01771, EC 2.7.1.39). Catalysed by homoserine kinase type II: QA637_02655.
7) O-Phospho-L-homoserine => L-Cystathionine. Reaction R13363. No gene is listed for this step.
8) L-Cystathionine => L-Homocysteine. L-Cystathionine + H2O <=> L-Homocysteine + Ammonia + Pyruvate (R01286, EC 4.4.1.13). Catalysed by cysteine-S-conjugate beta-lyase: QA637_05605, QA637_28285; cysteine-S-conjugate beta-lyase: QA637_28965.
9) L-Homocysteine => L-Methionine. 5-Methyltetrahydrofolate + L-Homocysteine <=> Tetrahydrofolate + L-Methionine (R00946, EC 2.1.1.13). Catalysed by 5-methyltetrahydrofolate--homocysteine methyltransferase: bmt (QA637_08445), QA637_08535, metH (QA637_15165).

Histidine biosynthesis, PRPP => histidine (module M00026, complete in this genome):
1) 5-Phospho-alpha-D-ribose 1-diphosphate => 1-(5-Phospho-D-ribosyl)-ATP. 1-(5-Phospho-D-ribosyl)-ATP + Diphosphate <=> ATP + 5-Phospho-alpha-D-ribose 1-diphosphate (R01071, EC 2.4.2.17). Catalysed by ATP phosphoribosyltransferase: hisG (QA637_01965); ATP phosphoribosyltransferase regulatory subunit: QA637_01960.
2) 1-(5-Phospho-D-ribosyl)-ATP => Phosphoribosyl-AMP. 1-(5-Phospho-D-ribosyl)-ATP + H2O <=> Phosphoribosyl-AMP + Diphosphate (R04035, EC 3.6.1.31). Catalysed by phosphoribosyl-ATP pyrophosphohydrolase: QA637_16955.
3) Phosphoribosyl-AMP => 5-(5-Phospho-D-ribosylaminoformimino)-1-(5-phosphoribosyl)-imidazole-4-carboxamide. Phosphoribosyl-AMP + H2O <=> 5-(5-Phospho-D-ribosylaminoformimino)-1-(5-phosphoribosyl)-imidazole-4-carboxamide (R04037, EC 3.5.4.19). Catalysed by phosphoribosyl-AMP cyclohydrolase: hisI (QA637_05285).
4) 5-(5-Phospho-D-ribosylaminoformimino)-1-(5-phosphoribosyl)-imidazole-4-carboxamide <=> N-(5'-Phospho-D-1'-ribulosylformimino)-5-amino-1-(5''-phospho-D-ribosyl)-4-imidazolecarboxamide (R04640, EC 5.3.1.16). Catalysed by phosphoribosylformimino-5-aminoimidazole carboxamide ribotide isomerase: hisA (QA637_16965).
5) N-(5'-Phospho-D-1'-ribulosylformimino)-5-amino-1-(5''-phospho-D-ribosyl)-4-imidazolecarboxamide => D-erythro-1-(Imidazol-4-yl)glycerol 3-phosphate. N-(5'-Phospho-D-1'-ribulosylformimino)-5-amino-1-(5''-phospho-D-ribosyl)-4-imidazolecarboxamide + L-Glutamine <=> D-erythro-1-(Imidazol-4-yl)glycerol 3-phosphate + 1-(5'-Phosphoribosyl)-5-amino-4-imidazolecarboxamide + L-Glutamate (R04558, EC 4.3.2.10). Catalysed by imidazole glycerol-phosphate synthase subunit HisF: hisF (QA637_16960); imidazole glycerol-phosphate synthase subunit HisH: hisH (QA637_16970).
6) D-erythro-1-(Imidazol-4-yl)glycerol 3-phosphate => 3-(Imidazol-4-yl)-2-oxopropyl phosphate. D-erythro-1-(Imidazol-4-yl)glycerol 3-phosphate <=> 3-(Imidazol-4-yl)-2-oxopropyl phosphate + H2O (R03457, EC 4.2.1.19). Catalysed by imidazoleglycerol-phosphate dehydratase: hisB (QA637_16980).
7) 3-(Imidazol-4-yl)-2-oxopropyl phosphate => L-Histidinol phosphate. L-Histidinol phosphate + 2-Oxoglutarate <=> 3-(Imidazol-4-yl)-2-oxopropyl phosphate + L-Glutamate (R03243, EC 2.6.1.9). Catalysed by histidinol-phosphate aminotransferase: QA637_03455, hisC (QA637_13510), hisC (QA637_16345), hisC (QA637_30575).
8) L-Histidinol phosphate => L-Histidinol. L-Histidinol phosphate + H2O <=> L-Histidinol + Orthophosphate (R03013, EC 3.1.3.15). Catalysed by histidinol-phosphatase: hisN (QA637_14280).
9) L-Histidinol => L-Histidinal. L-Histidinol + NAD+ <=> L-Histidinal + NADH + H+ (R03012, EC 1.1.1.23). Catalysed by histidinol dehydrogenase: hisD (QA637_01080).
10) L-Histidinal => L-Histidine. L-Histidinal + H2O + NAD+ <=> L-Histidine + NADH + H+ (R01163, EC 1.1.1.23). Catalysed by histidinol dehydrogenase: hisD.

Shikimate pathway, phosphoenolpyruvate + erythrose-4P => chorismate (module M00022, complete in this genome):
1) Phosphoenolpyruvate + D-Erythrose 4-phosphate => 2-Dehydro-3-deoxy-D-arabino-heptonate 7-phosphate. Phosphoenolpyruvate + D-Erythrose 4-phosphate + H2O <=> 2-Dehydro-3-deoxy-D-arabino-heptonate 7-phosphate + Orthophosphate (R01826, EC 2.5.1.54). Catalysed by 3-deoxy-7-phosphoheptulonate synthase: QA637_07850.
2) 2-Dehydro-3-deoxy-D-arabino-heptonate 7-phosphate => 3-Dehydroquinate. 2-Dehydro-3-deoxy-D-arabino-heptonate 7-phosphate <=> 3-Dehydroquinate + Orthophosphate (R03083, EC 4.2.3.4). Catalysed by 3-dehydroquinate synthase: aroB (QA637_13585).
3) 3-Dehydroquinate => 3-Dehydroshikimate. 3-Dehydroquinate <=> 3-Dehydroshikimate + H2O (R03084, EC 4.2.1.10). Catalysed by 3-dehydroquinate dehydratase II: aroQ (QA637_04780).
4) 3-Dehydroshikimate => Shikimate. Shikimate + NADP+ <=> 3-Dehydroshikimate + NADPH + H+ (R02413, EC 1.1.1.25). Catalysed by shikimate dehydrogenase: QA637_16715.
5) Shikimate => Shikimate 3-phosphate. ATP + Shikimate <=> ADP + Shikimate 3-phosphate (R02412, EC 2.7.1.71). Catalysed by shikimate kinase: QA637_13590.
6) Shikimate 3-phosphate => 5-O-(1-Carboxyvinyl)-3-phosphoshikimate. Phosphoenolpyruvate + Shikimate 3-phosphate <=> Orthophosphate + 5-O-(1-Carboxyvinyl)-3-phosphoshikimate (R03460, EC 2.5.1.19). Catalysed by 3-phosphoshikimate 1-carboxyvinyltransferase: aroA (QA637_18005).
7) 5-O-(1-Carboxyvinyl)-3-phosphoshikimate => Chorismate. 5-O-(1-Carboxyvinyl)-3-phosphoshikimate <=> Chorismate + Orthophosphate (R01714, EC 4.2.3.5). Catalysed by chorismate synthase: aroC (QA637_02590).

Tryptophan biosynthesis, chorismate => tryptophan (module M00023, complete in this genome):
1) Chorismate => Anthranilate. Chorismate + Ammonia <=> Anthranilate + Pyruvate + H2O (R00985, EC 4.1.3.27). Catalysed by anthranilate synthase: QA637_11940. Alternatively: Chorismate + L-Glutamine <=> Anthranilate + Pyruvate + L-Glutamate (R00986, EC 4.1.3.27). Catalysed by anthranilate synthase: QA637_11940.
2) Anthranilate => N-(5-Phospho-D-ribosyl)anthranilate. N-(5-Phospho-D-ribosyl)anthranilate + Diphosphate <=> Anthranilate + 5-Phospho-alpha-D-ribose 1-diphosphate (R01073, EC 2.4.2.18). Catalysed by anthranilate phosphoribosyltransferase: trpD (QA637_06255).
3) N-(5-Phospho-D-ribosyl)anthranilate <=> 1-(2-Carboxyphenylamino)-1-deoxy-D-ribulose 5-phosphate (R03509, EC 5.3.1.24). Catalysed by phosphoribosylanthranilate isomerase: QA637_16845.
4) 1-(2-Carboxyphenylamino)-1-deoxy-D-ribulose 5-phosphate => Indoleglycerol phosphate. 1-(2-Carboxyphenylamino)-1-deoxy-D-ribulose 5-phosphate <=> Indoleglycerol phosphate + CO2 + H2O (R03508, EC 4.1.1.48). Catalysed by indole-3-glycerol phosphate synthase: trpC (QA637_06250).
5) Indoleglycerol phosphate => L-Tryptophan. L-Serine + Indoleglycerol phosphate <=> L-Tryptophan + D-Glyceraldehyde 3-phosphate + H2O (R02722, EC 4.2.1.20). Catalysed by tryptophan synthase alpha chain: trpA (QA637_16855); tryptophan synthase beta chain: trpB (QA637_16850).

Ornithine biosynthesis, glutamate => ornithine (module M00028, complete in this genome):
1) L-Glutamate => N-Acetyl-L-glutamate. Acetyl-CoA + L-Glutamate <=> CoA + N-Acetyl-L-glutamate (R00259, EC 2.3.1.1). Catalysed by glutamate N-acetyltransferase / amino-acid N-acetyltransferase: argJ (QA637_13325).
2) N-Acetyl-L-glutamate => N-Acetyl-L-glutamate 5-phosphate. ATP + N-Acetyl-L-glutamate <=> ADP + N-Acetyl-L-glutamate 5-phosphate (R02649, EC 2.7.2.8). Catalysed by acetylglutamate kinase: argB (QA637_00385).
3) N-Acetyl-L-glutamate 5-phosphate => N-Acetyl-L-glutamate 5-semialdehyde. N-Acetyl-L-glutamate 5-semialdehyde + Orthophosphate + NADP+ <=> N-Acetyl-L-glutamate 5-phosphate + NADPH + H+ (R03443, EC 1.2.1.38). Catalysed by N-acetyl-gamma-glutamyl-phosphate reductase: argC (QA637_04335).
4) N-Acetyl-L-glutamate 5-semialdehyde => N-Acetylornithine. N-Acetylornithine + 2-Oxoglutarate <=> N-Acetyl-L-glutamate 5-semialdehyde + L-Glutamate (R02283, EC 2.6.1.11). Catalysed by acetylornithine/N-succinyldiaminopimelate aminotransferase: QA637_00705.
5) N-Acetylornithine => L-Ornithine. N-Acetylornithine + H2O <=> Acetate + L-Ornithine (R00669, EC 3.5.1.16). Catalysed by acetylornithine deacetylase: argE (QA637_21035). Alternatively: N-Acetylornithine + L-Glutamate <=> L-Ornithine + N-Acetyl-L-glutamate (R02282, EC 2.3.1.35). Catalysed by glutamate N-acetyltransferase / amino-acid N-acetyltransferase: argJ.

Glycolysis, core module involving three-carbon compounds (module M00002, complete in this genome):
1) Glycerone phosphate <=> D-Glyceraldehyde 3-phosphate. D-Glyceraldehyde 3-phosphate <=> Glycerone phosphate (R01015, EC 5.3.1.1). Catalysed by triosephosphate isomerase (TIM): tpiA (QA637_05405).
2) D-Glyceraldehyde 3-phosphate <=> 3-Phospho-D-glyceroyl phosphate. D-Glyceraldehyde 3-phosphate + Orthophosphate + NAD+ <=> 3-Phospho-D-glyceroyl phosphate + NADH + H+ (R01061, EC 1.2.1.12). Catalysed by glyceraldehyde 3-phosphate dehydrogenase (phosphorylating): gap (QA637_14000).
3) 3-Phospho-D-glyceroyl phosphate <=> 3-Phospho-D-glycerate. ATP + 3-Phospho-D-glycerate <=> ADP + 3-Phospho-D-glyceroyl phosphate (R01512, EC 2.7.2.3). Catalysed by phosphoglycerate kinase: QA637_14010.
4) 3-Phospho-D-glycerate <=> 2-Phospho-D-glycerate. 2-Phospho-D-glycerate <=> 3-Phospho-D-glycerate (R01518, EC 5.4.2.11, 5.4.2.12). Catalysed by 2,3-bisphosphoglycerate-dependent phosphoglycerate mutase: QA637_17530; 2,3-bisphosphoglycerate-independent phosphoglycerate mutase: gpmI (QA637_23055).
5) 2-Phospho-D-glycerate <=> Phosphoenolpyruvate. 2-Phospho-D-glycerate <=> Phosphoenolpyruvate + H2O (R00658, EC 4.2.1.11). Catalysed by enolase 1/2/3: eno (QA637_05430).
6) Phosphoenolpyruvate => Pyruvate. ATP + Pyruvate <=> ADP + Phosphoenolpyruvate (R00200, EC 2.7.1.40). Catalysed by pyruvate kinase: pyk (QA637_14140).

Pentose phosphate pathway, non-oxidative phase, fructose-6P => ribose-5P (module M00007, complete in this genome):
1) D-Fructose 6-phosphate + D-Glyceraldehyde 3-phosphate <=> D-Erythrose 4-phosphate + D-Xylulose 5-phosphate (R01067, EC 2.2.1.1). Catalysed by transketolase: tkt (QA637_13995), tkt (QA637_25190).
2) D-Erythrose 4-phosphate + D-Fructose 6-phosphate <=> Sedoheptulose 7-phosphate + D-Glyceraldehyde 3-phosphate. Sedoheptulose 7-phosphate + D-Glyceraldehyde 3-phosphate <=> D-Erythrose 4-phosphate + D-Fructose 6-phosphate (R08575, EC 2.2.1.2). Catalysed by transaldolase: fsa (QA637_15470).
3) Sedoheptulose 7-phosphate + D-Glyceraldehyde 3-phosphate <=> D-Ribose 5-phosphate + D-Xylulose 5-phosphate (R01641, EC 2.2.1.1). Catalysed by transketolase: tkt.
4) D-Xylulose 5-phosphate <=> D-Ribulose 5-phosphate. D-Ribulose 5-phosphate <=> D-Xylulose 5-phosphate (R01529, EC 5.1.3.1). Catalysed by ribulose-phosphate 3-epimerase: rpe (QA637_07385), rpe (QA637_25215).
5) D-Ribulose 5-phosphate <=> D-Ribose 5-phosphate. D-Ribose 5-phosphate <=> D-Ribulose 5-phosphate (R01056, EC 5.3.1.6). Catalysed by ribose 5-phosphate isomerase A: rpiA (QA637_07865).

Serine biosynthesis, glycerate-3P => serine (module M00020, complete in this genome):
1) 3-Phospho-D-glycerate <=> 3-Phosphonooxypyruvate. 3-Phospho-D-glycerate + NAD+ <=> 3-Phosphonooxypyruvate + NADH + H+ (R01513, EC 1.1.1.95). Catalysed by D-3-phosphoglycerate dehydrogenase / 2-oxoglutarate reductase: serA (QA637_13810).
2) 3-Phosphonooxypyruvate <=> O-Phospho-L-serine. O-Phospho-L-serine + 2-Oxoglutarate <=> 3-Phosphonooxypyruvate + L-Glutamate (R04173, EC 2.6.1.52). Catalysed by phosphoserine aminotransferase: QA637_13815.
3) O-Phospho-L-serine => L-Serine. O-Phospho-L-serine + H2O <=> L-Serine + Orthophosphate (R00582, EC 3.1.3.3). Catalysed by phosphoserine phosphatase: serB (QA637_10625).

Phenylalanine biosynthesis, chorismate => phenylpyruvate => phenylalanine (module M00024, complete in this genome):
1) Chorismate <=> Prephenate (R01715, EC 5.4.99.5). Catalysed by chorismate mutase: QA637_16065.
2) Prephenate => Phenylpyruvate. Prephenate <=> Phenylpyruvate + H2O + CO2 (R01373, EC 4.2.1.51). Catalysed by prephenate dehydratase: QA637_17840.
3) Phenylpyruvate => L-Phenylalanine. L-Phenylalanine + 2-Oxoglutarate <=> Phenylpyruvate + L-Glutamate (R00694, EC 2.6.1.1, 2.6.1.57, 2.6.1.9). Catalysed by aspartate aminotransferase: QA637_11620, QA637_16445, QA637_30215; histidinol-phosphate aminotransferase: QA637_03455, hisC; aromatic-amino-acid transaminase: tatA (QA637_18380).

Tyrosine biosynthesis, chorismate => arogenate => tyrosine (module M00040, complete in this genome):
1) Chorismate => Prephenate. Reaction R01715 (QA637_16065), as in step 1 of module M00024.
2) Prephenate => L-Arogenate. Oxaloacetate + L-Arogenate <=> L-Aspartate + Prephenate (R01731, EC 2.6.1.57). Catalysed by aromatic-amino-acid transaminase: tatA.
3) L-Arogenate => L-Tyrosine. L-Arogenate + NAD+ <=> L-Tyrosine + CO2 + NADH + H+ (R00732, EC 1.3.1.43). Catalysed by cyclohexadieny/prephenate dehydrogenase: QA637_13505.

Citrate cycle, first carbon oxidation, oxaloacetate => 2-oxoglutarate (module M00010, complete in this genome):
1) Oxaloacetate + Acetyl-CoA => Citrate. Citrate + CoA <=> Acetyl-CoA + H2O + Oxaloacetate (R00351, EC 2.3.3.1). Catalysed by citrate synthase: gltA (QA637_05750), QA637_10155.
2) Citrate => Isocitrate. Citrate <=> cis-Aconitate + H2O (R01325, EC 4.2.1.3). Catalysed by aconitate hydratase: acnA (QA637_16140). Then: Isocitrate <=> cis-Aconitate + H2O (R01900, EC 4.2.1.3). Catalysed by aconitate hydratase: acnA. Alternatively: Citrate <=> Isocitrate (R01324, EC 4.2.1.3). Catalysed by aconitate hydratase: acnA.
3) Isocitrate => 2-Oxoglutarate. Isocitrate + NADP+ <=> Oxalosuccinate + NADPH + H+ (R01899, EC 1.1.1.42). Catalysed by isocitrate dehydrogenase: QA637_07555. Then: Oxalosuccinate <=> 2-Oxoglutarate + CO2 (R00268, EC 1.1.1.42). Catalysed by isocitrate dehydrogenase: QA637_07555. Alternatively: Isocitrate + NADP+ <=> 2-Oxoglutarate + CO2 + NADPH + H+ (R00267, EC 1.1.1.42). Catalysed by isocitrate dehydrogenase: QA637_07555.

Proline biosynthesis, glutamate => proline (module M00015, complete in this genome):
1) L-Glutamate => L-Glutamyl 5-phosphate. ATP + L-Glutamate <=> ADP + L-Glutamyl 5-phosphate (R00239, EC 2.7.2.11). Catalysed by glutamate 5-kinase: proB (QA637_15815).
2) L-Glutamyl 5-phosphate => L-Glutamate 5-semialdehyde. L-Glutamate 5-semialdehyde + Orthophosphate + NADP+ <=> L-Glutamyl 5-phosphate + NADPH + H+ (R03313, EC 1.2.1.41). Catalysed by glutamate-5-semialdehyde dehydrogenase: QA637_15820.
3) L-Glutamate 5-semialdehyde => (S)-1-Pyrroline-5-carboxylate. L-Glutamate 5-semialdehyde <=> (S)-1-Pyrroline-5-carboxylate + H2O (R03314). Non-enzymatic.
4) (S)-1-Pyrroline-5-carboxylate => L-Proline. L-Proline + NADP+ <=> (S)-1-Pyrroline-5-carboxylate + NADPH + H+ (R01251, EC 1.5.1.2). Catalysed by pyrroline-5-carboxylate reductase: proC (QA637_11710), QA637_28205.

Arginine biosynthesis, ornithine => arginine (module M00844, complete in this genome):
1) Carbamoyl phosphate + L-Ornithine => L-Citrulline. Carbamoyl phosphate + L-Ornithine <=> Orthophosphate + L-Citrulline (R01398, EC 2.1.3.3). Catalysed by ornithine carbamoyltransferase: argF (QA637_00710), QA637_22305.
2) L-Citrulline + L-Aspartate => N-(L-Arginino)succinate. ATP + L-Citrulline + L-Aspartate <=> AMP + Diphosphate + N-(L-Arginino)succinate (R01954, EC 6.3.4.5). Catalysed by argininosuccinate synthase: QA637_16235.
3) N-(L-Arginino)succinate => L-Arginine + Fumarate. N-(L-Arginino)succinate <=> Fumarate + L-Arginine (R01086, EC 4.3.2.1). Catalysed by argininosuccinate lyase: argH (QA637_13435).

Cysteine biosynthesis, serine => cysteine (module M00021, complete in this genome):
1) L-Serine => O-Acetyl-L-serine. L-Serine + Acetyl-CoA <=> O-Acetyl-L-serine + CoA (R00586, EC 2.3.1.30). Catalysed by serine O-acetyltransferase: cysE (QA637_05625).
2) O-Acetyl-L-serine + Hydrogen sulfide => L-Cysteine. O-Acetyl-L-serine + Hydrogen sulfide <=> L-Cysteine + Acetate (R00897, EC 2.5.1.47). Catalysed by cysteine synthase: QA637_06495, cysK (QA637_18550).

Tyrosine biosynthesis, chorismate => HPP => tyrosine (module M00025, partly present):
1) Chorismate => Prephenate. Reaction R01715 (QA637_16065), as in step 1 of module M00024.
2) Prephenate => 3-(4-Hydroxyphenyl)pyruvate. Prephenate + NAD+ <=> 3-(4-Hydroxyphenyl)pyruvate + CO2 + NADH + H+ (R01728, EC 1.3.1.12). Catalysed by cyclohexadieny/prephenate dehydrogenase: QA637_13505.
3) 3-(4-Hydroxyphenyl)pyruvate => L-Tyrosine. L-Tyrosine + 2-Oxoglutarate <=> 3-(4-Hydroxyphenyl)pyruvate + L-Glutamate (R00734, EC 2.6.1.1, 2.6.1.57, 2.6.1.9). Catalysed by aspartate aminotransferase: QA637_11620, QA637_16445, QA637_30215; histidinol-phosphate aminotransferase: QA637_03455, hisC; aromatic-amino-acid transaminase: tatA.

Isoleucine biosynthesis, pyruvate => 2-oxobutanoate (module M00535, partly present):
1) Pyruvate => (R)-2-Methylmalate. Reaction R07399. No gene is listed for this step.
2) (R)-2-Methylmalate => 2-Methylmaleate. (R)-2-Methylmalate <=> 2-Methylmaleate + H2O (R03896, EC 4.2.1.35). Catalysed by 3-isopropylmalate/(R)-2-methylmalate dehydratase large subunit: leuC (QA637_16020); 3-isopropylmalate/(R)-2-methylmalate dehydratase small subunit: leuD (QA637_15940).
3) 2-Methylmaleate => D-erythro-3-Methylmalate. 2-Methylmaleate + H2O <=> D-erythro-3-Methylmalate (R03898, EC 4.2.1.35). Catalysed by 3-isopropylmalate/(R)-2-methylmalate dehydratase large subunit: leuC; 3-isopropylmalate/(R)-2-methylmalate dehydratase small subunit: leuD.
4) D-erythro-3-Methylmalate => 2-Oxobutanoate. 2-Oxobutanoate + CO2 + NADH + H+ <=> D-erythro-3-Methylmalate + NAD+ (R00994, EC 1.1.1.85). Catalysed by 3-isopropylmalate dehydrogenase: leuB (QA637_16550).

Further reactions:
* N-Acetyl-L-citrulline => L-Citrulline. N-Acetyl-L-citrulline + H2O <=> Acetate + L-Citrulline (R09107, EC 3.5.1.16). Catalysed by acetylornithine deacetylase: argE.
* L-Threonine => 2-Oxobutanoate. L-Threonine <=> 2-Oxobutanoate + Ammonia (R00996, EC 4.3.1.19). Catalysed by threonine dehydratase: ilvA (QA637_06445), eutB (QA637_24545), QA637_25560.
* L-Methionine => S-Adenosyl-L-methionine. Orthophosphate + Diphosphate + S-Adenosyl-L-methionine <=> ATP + L-Methionine + H2O (R00177, EC 2.5.1.6). Catalysed by S-adenosylmethionine synthetase: metK (QA637_00240).
* S-Adenosyl-L-homocysteine => S-Ribosyl-L-homocysteine. S-Adenosyl-L-homocysteine + H2O <=> S-Ribosyl-L-homocysteine + Adenine (R00194, EC 3.2.2.9). Catalysed by adenosylhomocysteine nucleosidase: QA637_18400.
* L-Arginine => L-Ornithine + Urea. L-Arginine + H2O <=> L-Ornithine + Urea (R00551, EC 3.5.3.1). Catalysed by arginase: rocF (QA637_15265).
* O-Phospho-L-homoserine => L-Threonine. O-Phospho-L-homoserine + H2O <=> L-Threonine + Orthophosphate (R01466, EC 4.2.3.1). Catalysed by threonine synthase: thrC (QA637_02695).
* D-Fructose 1,6-bisphosphate <=> D-Glyceraldehyde 3-phosphate. D-Fructose 1,6-bisphosphate <=> Glycerone phosphate + D-Glyceraldehyde 3-phosphate (R01068, EC 4.1.2.13). Catalysed by fructose-bisphosphate aldolase, class I: QA637_14015; fructose-bisphosphate aldolase, class II: fba (QA637_24095), fba (QA637_25195).
* L-Arogenate => L-Phenylalanine. L-Arogenate <=> L-Phenylalanine + H2O + CO2 (R00691, EC 4.2.1.51). Catalysed by prephenate dehydratase: QA637_17840.
* D-Ribose 5-phosphate => 5-Phospho-alpha-D-ribose 1-diphosphate. ATP + D-Ribose 5-phosphate <=> AMP + 5-Phospho-alpha-D-ribose 1-diphosphate (R01049, EC 2.7.6.1). Catalysed by ribose-phosphate pyrophosphokinase: QA637_11750.
* Pyruvate => Oxaloacetate. ATP + Pyruvate + HCO3- <=> ADP + Orthophosphate + Oxaloacetate (R00344, EC 6.4.1.1). Catalysed by pyruvate carboxylase: pyc (QA637_16395), pyc (QA637_28940).
* 3-Methyl-2-oxobutanoic acid => alpha-Isopropylmalate. alpha-Isopropylmalate + CoA <=> Acetyl-CoA + 3-Methyl-2-oxobutanoic acid + H2O (R01213, EC 2.3.3.13). Catalysed by 2-isopropylmalate synthase: cimA (QA637_03730), leuA (QA637_11915).
* alpha-Isopropylmalate => (2R,3S)-3-Isopropylmalate. (2R,3S)-3-Isopropylmalate <=> alpha-Isopropylmalate (R10170, EC 4.2.1.33). Catalysed by 3-isopropylmalate/(R)-2-methylmalate dehydratase large subunit: leuC; 3-isopropylmalate/(R)-2-methylmalate dehydratase small subunit: leuD.
* (2R,3S)-3-Isopropylmalate => 4-Methyl-2-oxopentanoate. (2R,3S)-3-Isopropylmalate + NAD+ <=> 4-Methyl-2-oxopentanoate + CO2 + NADH + H+ (R10052, EC 1.1.1.85). Catalysed by 3-isopropylmalate dehydrogenase: leuB.
* L-Aspartate <=> Oxaloacetate. L-Aspartate + 2-Oxoglutarate <=> Oxaloacetate + L-Glutamate (R00355, EC 2.6.1.1). Catalysed by aspartate aminotransferase: QA637_11620, QA637_16445, QA637_30215.
* L-Aspartate => L-Asparagine. ATP + L-Aspartate + L-Glutamine + H2O <=> AMP + Diphosphate + L-Asparagine + L-Glutamate (R00578, EC 6.3.5.4). Catalysed by asparagine synthase (glutamine-hydrolysing): asnB (QA637_17260).
* L-Glutamate => L-Glutamine. ATP + L-Glutamate + Ammonia <=> ADP + Orthophosphate + L-Glutamine (R00253, EC 6.3.1.2). Catalysed by glutamine synthetase: QA637_01575, glnA (QA637_06325), QA637_11125, QA637_12915, glnA (QA637_26725), QA637_26870.
* L-Glutamine => L-Glutamate. 2 L-Glutamate + NADP+ <=> L-Glutamine + 2-Oxoglutarate + NADPH + H+ (R00114, EC 1.4.1.13). Catalysed by glutamate synthase (NADPH) large chain: gltB (QA637_14260); glutamate synthase (NADPH) small chain: QA637_14255.
* L-Threonine <=> Glycine. L-Threonine <=> Glycine + Acetaldehyde (R00751, EC 4.1.2.48). Catalysed by threonine aldolase: QA637_14265.
* Glycine <=> L-Serine. 5,10-Methylenetetrahydrofolate + Glycine + H2O <=> Tetrahydrofolate + L-Serine (R00945, EC 2.1.2.1). Catalysed by glycine hydroxymethyltransferase: glyA (QA637_04175).
* L-Serine => Pyruvate. L-Serine <=> Pyruvate + Ammonia (R00220, EC 4.3.1.17, 4.3.1.19). Catalysed by L-serine dehydratase: QA637_05230; threonine dehydratase: ilvA, eutB, QA637_25560.
* (S)-1-Pyrroline-5-carboxylate => L-Proline. L-Proline + NAD+ <=> (S)-1-Pyrroline-5-carboxylate + NADH + H+ (R01248, EC 1.5.1.2). Catalysed by pyrroline-5-carboxylate reductase: proC, QA637_28205.
* O-Phospho-L-serine => L-Cysteine. O-Phospho-L-serine + Hydrogen sulfide <=> L-Cysteine + Orthophosphate (R07274, EC 2.5.1.47). Catalysed by cysteine synthase: QA637_06495, cysK.
* L-Phenylalanine => L-Tyrosine. Tetrahydrobiopterin + L-Phenylalanine + Oxygen <=> Dihydrobiopterin + L-Tyrosine + H2O (R01795, EC 1.14.16.1). Catalysed by phenylalanine-4-hydroxylase: QA637_04345.
* L-Histidinol => L-Histidine. L-Histidinol + 2 NAD+ + H2O <=> L-Histidine + 2 NADH + 2 H+ (R01158, EC 1.1.1.23). Catalysed by histidinol dehydrogenase: hisD.
* L-Leucine <=> 4-Methyl-2-oxopentanoate. L-Leucine + 2-Oxoglutarate <=> 4-Methyl-2-oxopentanoate + L-Glutamate (R01090, EC 2.6.1.42). Catalysed by branched-chain amino acid aminotransferase: QA637_03035, QA637_11680.

Modules complete in this genome:
* Valine/isoleucine biosynthesis, pyruvate => valine / 2-oxobutanoate => isoleucine (M00019)
* Serine biosynthesis, glycerate-3P => serine (M00020)
* Cysteine biosynthesis, serine => cysteine (M00021)
* Shikimate pathway, phosphoenolpyruvate + erythrose-4P => chorismate (M00022)
* Tryptophan biosynthesis, chorismate => tryptophan (M00023)
* Phenylalanine biosynthesis, chorismate => phenylpyruvate => phenylalanine (M00024)
* Histidine biosynthesis, PRPP => histidine (M00026)
* Ornithine biosynthesis, glutamate => ornithine (M00028)
* Tyrosine biosynthesis, chorismate => arogenate => tyrosine (M00040)
* Citrate cycle, first carbon oxidation, oxaloacetate => 2-oxoglutarate (M00010)
* Glycolysis, core module involving three-carbon compounds (M00002)
* PRPP biosynthesis, ribose-5P => PRPP (M00005)
* Pentose phosphate pathway, non-oxidative phase, fructose-6P => ribose-5P (M00007)
* Proline biosynthesis, glutamate => proline (M00015)
* Lysine biosynthesis, succinyl-DAP pathway, aspartate => lysine (M00016)
* Methionine biosynthesis, aspartate => homoserine => methionine (M00017)
* Threonine biosynthesis, aspartate => homoserine => threonine (M00018)
* Isoleucine biosynthesis, threonine => 2-oxobutanoate => isoleucine (M00570)
* Leucine biosynthesis, 2-oxoisovalerate => 2-oxoisocaproate (M00432)
* Arginine biosynthesis, ornithine => arginine (M00844)
